One subsystem of AGORA2 Alistipes timonensis JC136, a genome-scale metabolic model of Alistipes timonensis JC136, version 2.01: 23 reactions and 29 genes.

1. alcohol dehydrogenase (ethanol), EC 1.1.1.1, 1.1.1.71
   Ethanol + NAD+ ⇌ Acetaldehyde + H+ + NADH  (cytosol)
   Genes: BLU78_RS11215
   Rhea 25293; KEGG R00754; MetaNetX MNXR95725

2. Aldehyde Dehydrogenase (Acetaldehyde, NAD), EC 1.2.1.3, 1.2.1.5
   Acetaldehyde + H2O + NAD+ → Acetate + 2 H+ + NADH  (cytosol)
   Genes: BLU78_RS06425
   Rhea 25297; KEGG R00710; MetaNetX MNXR95749

3. Acetyl Coenzyme A Synthetase, EC 6.2.1.1
   Acetate + ATP + CoA → Acetyl-CoA + AMP + Diphosphate  (cytosol)
   Rhea 23179; KEGG R00235; MetaNetX MNXR95413

4. Enolase, EC 4.2.1.11
   D-Glycerate 2-phosphate ⇌ H2O + Phosphoenolpyruvate  (cytosol)
   Genes: eno
   Rhea 10167; KEGG R00658; MetaNetX MNXR97932

5. Pyruvate Kinase, EC 2.7.1.40
   ADP + H+ + Phosphoenolpyruvate → ATP + Pyruvate  (cytosol)
   Genes: pyk
   Rhea 18160; KEGG R00200; MetaNetX MNXR103371

6. Pyruvate,phosphate dikinase., EC 2.7.9.1
   ATP + phosphate + Pyruvate → AMP + H+ + Phosphoenolpyruvate + Diphosphate  (cytosol)
   Genes: ppdK
   MetaNetX MNXR4389

7. phosphoenolpyruvate synthase, EC 2.7.9.2
   ATP + H2O + Pyruvate → AMP + 2 H+ + Phosphoenolpyruvate + phosphate  (cytosol)
   Genes: BLU78_RS09525
   MetaNetX MNXR4414

8. aldose 1-epimerase (glucose), reversible, EC 5.1.3.3
   beta D-glucose ⇌ D-glucose  (cytosol)
   Genes: BLU78_RS13525 or BLU78_RS03510 or BLU78_RS09310 or BLU78_RS02510
   MetaNetX MNXR93728

9. Hexokinase (D-Glucose:ATP), EC 2.7.1.1, 2.7.1.2
   ATP + D-glucose → ADP + D-Glucose 6-phosphate + H+  (cytosol)
   Genes: BLU78_RS05010 or BLU78_RS05005 or BLU78_RS09105 or BLU78_RS02920 or BLU78_RS04815
   Rhea 17828; KEGG R00299; MetaNetX MNXR100612

10. alpha-D-Glucose 6-phosphate ketol-isomerase, EC 5.3.1.9
   D-Glucose 6-phosphate ⇌ beta-D-glucose 6-phosphate  (cytosol)
   Genes: BLU78_RS09475
   MetaNetX MNXR69084

11. beta-D-Glucose 6-phosphate ketol-isomerase, EC 5.3.1.9
   beta-D-glucose 6-phosphate ⇌ D-Fructose 6-phosphate  (cytosol)
   Genes: BLU78_RS09475
   MetaNetX MNXR82946

12. Phosphofructokinase, EC 2.7.1.11
   ATP + D-Fructose 6-phosphate → ADP + D-Fructose 1,6-bisphosphate + H+  (cytosol)
   Genes: BLU78_RS07965 or pfkA
   MetaNetX MNXR102507

13. Fructose-Bisphosphate Aldolase, EC 4.1.2.13
   D-Fructose 1,6-bisphosphate ⇌ Dihydroxyacetone phosphate + Glyceraldehyde 3-phosphate  (cytosol)
   Genes: BLU78_RS10645 or BLU78_RS01185
   Rhea 14732; KEGG R01068; MetaNetX MNXR99459

14. Triose-Phosphate Isomerase, EC 5.3.1.1
   Dihydroxyacetone phosphate ⇌ Glyceraldehyde 3-phosphate  (cytosol)
   Genes: BLU78_RS00220 or tpiA
   KEGG R01015; MetaNetX MNXR104918

15. Glyceraldehyde-3-Phosphate Dehydrogenase, EC 1.2.1.12, 1.2.1.59
   Glyceraldehyde 3-phosphate + NAD+ + phosphate ⇌ 3-Phospho-D-glyceroyl phosphate + H+ + NADH  (cytosol)
   Genes: gap
   Rhea 10303; KEGG R01061; MetaNetX MNXR100040

16. Phosphoglycerate Kinase, EC 2.7.2.3
   3-Phospho-D-glycerate + ATP ⇌ 3-Phospho-D-glyceroyl phosphate + ADP  (cytosol)
   Genes: BLU78_RS05825
   Rhea 14804; KEGG R01512; MetaNetX MNXR102538

17. Glucose-6-Phosphate Isomerase, EC 5.3.1.9
   D-Glucose 6-phosphate ⇌ D-Fructose 6-phosphate  (cytosol)
   Genes: BLU78_RS09475
   MetaNetX MNXR102535

18. phosphoglucomutase, EC 5.4.2.2
   beta D-Glucose 1-phosphate ⇌ beta-D-glucose 6-phosphate  (cytosol)
   Genes: BLU78_RS02345 or pgmB
   MetaNetX MNXR6562

19. Phosphoglucomutase, EC 5.4.2.2, 5.4.2.5, 5.4.2.8
   D-Glucose 1-phosphate ⇌ D-Glucose 6-phosphate  (cytosol)
   Genes: BLU78_RS00860
   KEGG R08639; MetaNetX MNXR102548

20. ATPD-glucose 6-phosphotransferase, EC 2.7.1.1
   ATP + beta D-glucose → ADP + beta-D-glucose 6-phosphate + H+  (cytosol)
   Genes: BLU78_RS05010 or BLU78_RS05005 or BLU78_RS02920 or BLU78_RS09105 or BLU78_RS04815
   MetaNetX MNXR5673

21. Phosphofructokinase, EC 2.7.1.11
   ATP + D-Tagatose 6-phosphate → ADP + H+ + D-Tagatose 1,6-biphosphate  (cytosol)
   Genes: BLU78_RS07965 or pfkA
   MetaNetX MNXR4173

22. Phosphoglycerate Mutase, EC 5.4.2.1, 5.4.2.11, 5.4.2.12
   D-Glycerate 2-phosphate ⇌ 3-Phospho-D-glycerate  (cytosol)
   Genes: gpmA or gpmI
   Rhea 15904; KEGG R01518; MetaNetX MNXR102547

23. D-Glyceraldehyde:NAD+ Oxidoreductase Ec:1.2.1.3
   D-Glyceraldehyde + H2O + NAD+ ⇌ D-glycerate + 2 H+ + NADH  (cytosol)
   Genes: BLU78_RS06425
   MetaNetX MNXR2740

Genes: BLU78_RS11215, BLU78_RS06425, eno, BLU78_RS10645, BLU78_RS01185, BLU78_RS09475, BLU78_RS13525, BLU78_RS03510, BLU78_RS09310, BLU78_RS02510, gap, BLU78_RS05010, BLU78_RS05005, BLU78_RS09105, BLU78_RS02920, BLU78_RS04815, BLU78_RS07965, pfkA, BLU78_RS05825, gpmA, gpmI, BLU78_RS00860, BLU78_RS02345, pgmB, ppdK, BLU78_RS09525, pyk, BLU78_RS00220, tpiA

Subsystem: Glycolysis/gluconeogenesis